Transport, Inner Membrane in an organism or community that the file does not name (part 2 of 2)
Subsystem of 144 (SBRG/bigg_models), a genome-scale metabolic model of an organism or community that the file does not name. It holds 322 reactions and 226 genes.

168. KDO(2)-lipid IV A transport via ABC system (periplasm) (K2L4Aabcpp)
   H2O [cytosol] + ATP [cytosol] + KDO(2)-lipid IV(A) [cytosol] → ADP [cytosol] + H+ [cytosol] + Phosphate [cytosol] + KDO(2)-lipid IV(A) [periplasm]
   Genes: ECS88_0942

169. L-LACt2rpp
   L-Lactate [periplasm] + H+ [periplasm] ⇌ H+ [cytosol] + L-Lactate [cytosol]
   Genes: ECS88_3349

170. L-alanyl-D-glutamate transport in via proton symport (periplasm) (LALADGLUtpp)
   L-alanine-D-glutamate [periplasm] + H+ [periplasm] → H+ [cytosol] + L-alanine-D-glutamate [cytosol]
   Genes: ECS88_1682 or ECS88_3901 or ECS88_4634 or ECS88_0737

171. L-alanyl-L-glutamate transport in via proton symport (periplasm) (LALALGLUtpp)
   H+ [periplasm] + L-alanine-L-glutamate [periplasm] → H+ [cytosol] + L-alanine-L-glutamate [cytosol]
   Genes: ECS88_1682 or ECS88_3901 or ECS88_4634 or ECS88_0737

172. L-leucine transport via ABC system (periplasm) (LEUabcpp)
   H2O [cytosol] + L-Leucine [periplasm] + ATP [cytosol] → H+ [cytosol] + ADP [cytosol] + Phosphate [cytosol] + L-Leucine [cytosol]
   Genes: (ECS88_3851 and ECS88_3852 and ECS88_3854 and ECS88_3857 and ECS88_3853) or (ECS88_3851 and ECS88_3852 and ECS88_3854 and ECS88_3855 and ECS88_3853)

173. L-leucine reversible transport via proton symport (periplasm) (LEUt2rpp)
   L-Leucine [periplasm] + H+ [periplasm] ⇌ H+ [cytosol] + L-Leucine [cytosol]
   Genes: ECS88_0396

174. Lipoate transport via proton symport (periplasm) (LIPOt2pp)
   H+ [periplasm] + Lipoate [periplasm] → Lipoate [cytosol] + H+ [cytosol]

175. L-Lyxose transport via proton symport (periplasm) (LYXt2pp)
   H+ [periplasm] + L-Lyxose [periplasm] → H+ [cytosol] + L-Lyxose [cytosol]
   Genes: ECS88_4357

176. D-Malate transport via proton symport (2 H) (periplasm) (MALDt2_2pp)
   D-Malate [periplasm] + 2 H+ [periplasm] → D-Malate [cytosol] + 2 H+ [cytosol]
   Genes: ECS88_3942

177. Maltohexaose transport via ABC system (periplasm) (MALTHXabcpp)
   H2O [cytosol] + ATP [cytosol] + Maltohexaose [periplasm] → ADP [cytosol] + Maltohexaose [cytosol] + H+ [cytosol] + Phosphate [cytosol]
   Genes: ECS88_4508 and ECS88_4507 and ECS88_4506 and ECS88_4509

178. Maltopentaose transport via ABC system (periplasm) (MALTPTabcpp)
   H2O [cytosol] + ATP [cytosol] + Maltopentaose [periplasm] → ADP [cytosol] + H+ [cytosol] + Phosphate [cytosol] + Maltopentaose [cytosol]
   Genes: ECS88_4508 and ECS88_4507 and ECS88_4506 and ECS88_4509

179. Maltotriose transport via ABC system (periplasm) (MALTTRabcpp), EC 3.6.3
   Maltotriose [periplasm] + ATP [cytosol] + H2O [cytosol] → ADP [cytosol] + H+ [cytosol] + Maltotriose [cytosol] + Phosphate [cytosol]
   Genes: ECS88_4508 and ECS88_4507 and ECS88_4506 and ECS88_4509

180. Maltotetraose transport via ABC system (periplasm) (MALTTTRabcpp), EC 3.6.3
   H2O [cytosol] + ATP [cytosol] + Maltotetraose [periplasm] → H+ [cytosol] + Maltotetraose [cytosol] + Phosphate [cytosol] + ADP [cytosol]
   Genes: ECS88_4508 and ECS88_4507 and ECS88_4506 and ECS88_4509

181. Maltose transport via ABC system (periplasm) (MALTabcpp), EC 3.6.3.19
   H2O [cytosol] + ATP [cytosol] + Maltose [periplasm] → H+ [cytosol] + ADP [cytosol] + Phosphate [cytosol] + Maltose [cytosol]
   Genes: ECS88_4508 and ECS88_4507 and ECS88_4506 and ECS88_4509

182. Maltose transport via PEP:Pyr PTS (periplasm) (MALTptspp)
   Maltose [periplasm] + Phosphoenolpyruvate [cytosol] → Maltose 6'-phosphate [cytosol] + Pyruvate [cytosol]
   Genes: ECS88_2607 and ECS88_1668 and ECS88_2605 and ECS88_2606

183. Mannose-6-phosphate transport via phosphate antiport (periplasm) (MAN6Pt6_2pp)
   2 Phosphate [cytosol] + D-Mannose 6-phosphate [periplasm] → 2 Phosphate [periplasm] + D-Mannose 6-phosphate [cytosol]
   Genes: ECS88_4091

184. D-mannose transport via PEP:Pyr PTS (periplasm) (MANptspp)
   D-Mannose [periplasm] + Phosphoenolpyruvate [cytosol] → Pyruvate [cytosol] + D-Mannose 6-phosphate [cytosol]
   Genes: ECS88_1869 and ECS88_1870 and ECS88_1871 and ECS88_2605 and ECS88_2606

185. Melibiose transport in via antiport (periplasm) (MELIBt3ipp)
   H+ [periplasm] + Melibiose [cytosol] → H+ [cytosol] + Melibiose [periplasm]
   Genes: ECS88_1604

186. Methanol reversible transport via diffusion (periplasm) (MEOHtrpp)
   Methanol [periplasm] ⇌ Methanol [cytosol]
   Genes: none (spontaneous)

187. D-methionine transport via ABC system (periplasm) (METDabcpp)
   D-Methionine [periplasm] + H2O [cytosol] + ATP [cytosol] → H+ [cytosol] + ADP [cytosol] + D-Methionine [cytosol] + Phosphate [cytosol]
   Genes: ECS88_0210 and ECS88_0211 and ECS88_0209

188. L-methionine S-oxide transport via ABC system (periplasm) (METSOX1abcpp)
   H2O [cytosol] + ATP [cytosol] + L-Methionine Sulfoxide [periplasm] → H+ [cytosol] + ADP [cytosol] + Phosphate [cytosol] + L-Methionine Sulfoxide [cytosol]

189. L-methionine R-oxide transport via ABC system (periplasm) (METSOX2abcpp)
   L-methionine-R-sulfoxide [periplasm] + H2O [cytosol] + ATP [cytosol] → H+ [cytosol] + ADP [cytosol] + L-methionine-R-sulfoxide [cytosol] + Phosphate [cytosol]

190. L-methionine transport via ABC system (periplasm) (METabcpp)
   L-Methionine [periplasm] + H2O [cytosol] + ATP [cytosol] → ADP [cytosol] + H+ [cytosol] + Phosphate [cytosol] + L-Methionine [cytosol]
   Genes: ECS88_0210 and ECS88_0211 and ECS88_0209

191. Mannitol transport via PEP:Pyr PTS (periplasm) (MNLptspp)
   D-Mannitol [periplasm] + Phosphoenolpyruvate [cytosol] → Pyruvate [cytosol] + D-Mannitol 1-phosphate [cytosol]
   Genes: ECS88_4012 and ECS88_2605 and ECS88_2606

192. Manganese (Mn+2) transport in via proton symport (periplasm) (MNt2pp)
   Mn2+ [periplasm] + H+ [periplasm] → H+ [cytosol] + Mn2+ [cytosol]
   Genes: ECS88_2586

193. Methanesulfonate transport via ABC system (periplasm) (MSO3abcpp)
   ATP [cytosol] + methanesulfonate [periplasm] + H2O [cytosol] → H+ [cytosol] + methanesulfonate [cytosol] + Phosphate [cytosol] + ADP [cytosol]
   Genes: ECS88_0964 and ECS88_0961 and ECS88_0962

194. Nicotinic acid uptake (periplasm) (NACtpp)
   Nicotinate [periplasm] → Nicotinate [cytosol]

195. NMN permease (periplasm) (NMNPtpp)
   NMN [periplasm] → NMN [cytosol]
   Genes: ECS88_0767

196. NMN transport via NMN glycohydrolase (periplasm) (NMNt7pp), EC 3.2.2.14
   H2O [cytosol] + NMN [periplasm] → H+ [cytosol] + Nicotinamide [cytosol] + alpha-D-Ribose 5-phosphate [cytosol]

197. Orotate transport via proton symport (2 H) (periplasm) (OROTt2_2pp)
   2 H+ [periplasm] + Orotate [periplasm] → Orotate [cytosol] + 2 H+ [cytosol]
   Genes: ECS88_3942

198. Phosphatidate transport via ABC system (n-C12:0, periplasm) (PA120abcpp)
   H2O [cytosol] + ATP [cytosol] + 1,2-didodecanoyl-sn-glycerol 3-phosphate [cytosol] → H+ [cytosol] + ADP [cytosol] + 1,2-didodecanoyl-sn-glycerol 3-phosphate [periplasm] + Phosphate [cytosol]
   Genes: ECS88_0942

199. Phosphatidate transport via ABC system (n-C14:0, periplasm) (PA140abcpp)
   H2O [cytosol] + ATP [cytosol] + 1,2-ditetradecanoyl-sn-glycerol 3-phosphate [cytosol] → H+ [cytosol] + ADP [cytosol] + Phosphate [cytosol] + 1,2-ditetradecanoyl-sn-glycerol 3-phosphate [periplasm]
   Genes: ECS88_0942

200. Phosphatidate transport via ABC system (n-C14:1, periplasm) (PA141abcpp)
   ATP [cytosol] + 1,2-ditetradec-7-enoyl-sn-glycerol 3-phosphate [cytosol] + H2O [cytosol] → H+ [cytosol] + 1,2-ditetradec-7-enoyl-sn-glycerol 3-phosphate [periplasm] + ADP [cytosol] + Phosphate [cytosol]
   Genes: ECS88_0942

201. Phosphatidate transport via ABC system (n-C16:0, periplasm) (PA160abcpp)
   H2O [cytosol] + ATP [cytosol] + 1,2-dihexadecanoyl-sn-glycerol 3-phosphate [cytosol] → H+ [cytosol] + 1,2-dihexadecanoyl-sn-glycerol 3-phosphate [periplasm] + ADP [cytosol] + Phosphate [cytosol]
   Genes: ECS88_0942

202. Phosphatidate transport via ABC system (n-C16:1, periplasm) (PA161abcpp)
   H2O [cytosol] + 1,2-dihexadec-9-enoyl-sn-glycerol 3-phosphate [cytosol] + ATP [cytosol] → ADP [cytosol] + H+ [cytosol] + Phosphate [cytosol] + 1,2-dihexadec-9-enoyl-sn-glycerol 3-phosphate [periplasm]
   Genes: ECS88_0942

203. Phosphatidate transport via ABC system (n-C18:0, periplasm) (PA180abcpp)
   H2O [cytosol] + ATP [cytosol] + 1,2-dioctadecanoyl-sn-glycerol 3-phosphate [cytosol] → ADP [cytosol] + H+ [cytosol] + Phosphate [cytosol] + 1,2-dioctadecanoyl-sn-glycerol 3-phosphate [periplasm]
   Genes: ECS88_0942

204. Phosphatidate transport via ABC system (n-C18:1, periplasm) (PA181abcpp)
   H2O [cytosol] + ATP [cytosol] + 1,2-dioctadec-11-enoyl-sn-glycerol 3-phosphate [cytosol] → H+ [cytosol] + ADP [cytosol] + Phosphate [cytosol] + 1,2-dioctadec-11-enoyl-sn-glycerol 3-phosphate [periplasm]
   Genes: ECS88_0942

205. Phenylacetaldehyde reversible transport via proton symport (periplasm) (PACALDt2rpp)
   H+ [periplasm] + Phenylacetaldehyde [periplasm] ⇌ H+ [cytosol] + Phenylacetaldehyde [cytosol]

206. Phosphatidylethanolamine transport via ABC system (n-C12:0, periplasm) (PE120abcpp)
   H2O [cytosol] + ATP [cytosol] + phosphatidylethanolamine (didodecanoyl, n-C12:0) [cytosol] → ADP [cytosol] + H+ [cytosol] + phosphatidylethanolamine (didodecanoyl, n-C12:0) [periplasm] + Phosphate [cytosol]
   Genes: ECS88_0942

207. Phosphatidylethanolamine transport via ABC system (n-C14:0, periplasm) (PE140abcpp)
   phosphatidylethanolamine (ditetradecanoyl, n-C14:0) [cytosol] + H2O [cytosol] + ATP [cytosol] → H+ [cytosol] + ADP [cytosol] + Phosphate [cytosol] + phosphatidylethanolamine (ditetradecanoyl, n-C14:0) [periplasm]
   Genes: ECS88_0942

208. Phosphatidylethanolamine transport via ABC system (n-C14:1, periplasm) (PE141abcpp)
   H2O [cytosol] + phosphatidylethanolamine (ditetradec-7-enoyl, n-C14:1) [cytosol] + ATP [cytosol] → H+ [cytosol] + ADP [cytosol] + Phosphate [cytosol] + phosphatidylethanolamine (ditetradec-7-enoyl, n-C14:1) [periplasm]
   Genes: ECS88_0942

209. Phosphatidylethanolamine transport via ABC system (n-C16:0, periplasm) (PE160abcpp)
   H2O [cytosol] + ATP [cytosol] + phosphatidylethanolamine (dihexadecanoyl, n-C16:0) [cytosol] → ADP [cytosol] + H+ [cytosol] + Phosphate [cytosol] + phosphatidylethanolamine (dihexadecanoyl, n-C16:0) [periplasm]
   Genes: ECS88_0942

210. Phosphatidylethanolamine transport via ABC system (n-C16:1, periplasm) (PE161abcpp)
   H2O [cytosol] + phosphatidylethanolamine (dihexadec-9enoyl, n-C16:1) [cytosol] + ATP [cytosol] → phosphatidylethanolamine (dihexadec-9enoyl, n-C16:1) [periplasm] + ADP [cytosol] + H+ [cytosol] + Phosphate [cytosol]
   Genes: ECS88_0942

211. Phosphatidylethanolamine transport via ABC system (n-C18:0, periplasm) (PE180abcpp)
   H2O [cytosol] + ATP [cytosol] + phosphatidylethanolamine (dioctadecanoyl, n-C18:0) [cytosol] → H+ [cytosol] + Phosphate [cytosol] + ADP [cytosol] + phosphatidylethanolamine (dioctadecanoyl, n-C18:0) [periplasm]
   Genes: ECS88_0942

212. Phosphatidylethanolamine transport via ABC system (n-C18:1, periplasm) (PE181abcpp)
   H2O [cytosol] + ATP [cytosol] + phosphatidylethanolamine (dioctadec-11-enoyl, n-C18:1) [cytosol] → ADP [cytosol] + H+ [cytosol] + Phosphate [cytosol] + phosphatidylethanolamine (dioctadec-11-enoyl, n-C18:1) [periplasm]
   Genes: ECS88_0942

213. Phosphatidylglycerol transport via ABC system (n-C12:0, periplasm) (PG120abcpp)
   Phosphatidylglycerol (didodecanoyl, n-C12:0) [cytosol] + ATP [cytosol] + H2O [cytosol] → ADP [cytosol] + Phosphatidylglycerol (didodecanoyl, n-C12:0) [periplasm] + H+ [cytosol] + Phosphate [cytosol]
   Genes: ECS88_0942

214. Phosphatidylglycerol transport via ABC system (n-C14:0, periplasm) (PG140abcpp)
   H2O [cytosol] + Phosphatidylglycerol (ditetradecanoyl, n-C14:0) [cytosol] + ATP [cytosol] → H+ [cytosol] + ADP [cytosol] + Phosphatidylglycerol (ditetradecanoyl, n-C14:0) [periplasm] + Phosphate [cytosol]
   Genes: ECS88_0942

215. Phosphatidylglycerol transport via ABC system (n-C14:1, periplasm) (PG141abcpp)
   Phosphatidylglycerol (ditetradec-7-enoyl, n-C14:1) [cytosol] + ATP [cytosol] + H2O [cytosol] → H+ [cytosol] + ADP [cytosol] + Phosphate [cytosol] + Phosphatidylglycerol (ditetradec-7-enoyl, n-C14:1) [periplasm]
   Genes: ECS88_0942

216. Phosphatidylglycerol transport via ABC system (n-C16:0, periplasm) (PG160abcpp)
   H2O [cytosol] + ATP [cytosol] + Phosphatidylglycerol (dihexadecanoyl, n-C16:0) [cytosol] → ADP [cytosol] + H+ [cytosol] + Phosphate [cytosol] + Phosphatidylglycerol (dihexadecanoyl, n-C16:0) [periplasm]
   Genes: ECS88_0942

217. Phosphatidylglycerol transport via ABC system (n-C16:1, periplasm) (PG161abcpp)
   H2O [cytosol] + Phosphatidylglycerol (dihexadec-9-enoyl, n-C16:1) [cytosol] + ATP [cytosol] → H+ [cytosol] + ADP [cytosol] + Phosphatidylglycerol (dihexadec-9-enoyl, n-C16:1) [periplasm] + Phosphate [cytosol]
   Genes: ECS88_0942

218. Phosphatidylglycerol transport via ABC system (n-C18:0, periplasm) (PG180abcpp)
   H2O [cytosol] + ATP [cytosol] + Phosphatidylglycerol (dioctadecanoyl, n-C18:0) [cytosol] → ADP [cytosol] + H+ [cytosol] + Phosphate [cytosol] + Phosphatidylglycerol (dioctadecanoyl, n-C18:0) [periplasm]
   Genes: ECS88_0942

219. Phosphatidylglycerol transport via ABC system (n-C18:1, periplasm) (PG181abcpp)
   H2O [cytosol] + ATP [cytosol] + Phosphatidylglycerol (dioctadec-11-enoyl, n-C18:1) [cytosol] → ADP [cytosol] + H+ [cytosol] + Phosphatidylglycerol (dioctadec-11-enoyl, n-C18:1) [periplasm] + Phosphate [cytosol]
   Genes: ECS88_0942

220. Phosphatidylglycerophosphate transport via ABC system (n-C12:0, periplasm) (PGP120abcpp)
   H2O [cytosol] + Phosphatidylglycerophosphate (didodecanoyl, n-C12:0) [cytosol] + ATP [cytosol] → ADP [cytosol] + H+ [cytosol] + Phosphatidylglycerophosphate (didodecanoyl, n-C12:0) [periplasm] + Phosphate [cytosol]
   Genes: ECS88_0942

221. Phosphatidylglycerophosphate transport via ABC system (n-C14:0, periplasm) (PGP140abcpp)
   H2O [cytosol] + ATP [cytosol] + Phosphatidylglycerophosphate (ditetradecanoyl, n-C14:0) [cytosol] → H+ [cytosol] + ADP [cytosol] + Phosphate [cytosol] + Phosphatidylglycerophosphate (ditetradecanoyl, n-C14:0) [periplasm]
   Genes: ECS88_0942

222. Phosphatidylglycerophosphate transport via ABC system (n-C14:1, periplasm) (PGP141abcpp)
   H2O [cytosol] + ATP [cytosol] + Phosphatidylglycerophosphate (ditetradec-7-enoyl, n-C14:1) [cytosol] → Phosphatidylglycerophosphate (ditetradec-7-enoyl, n-C14:1) [periplasm] + H+ [cytosol] + Phosphate [cytosol] + ADP [cytosol]
   Genes: ECS88_0942

223. Phosphatidylglycerophosphate transport via ABC system (n-C16:0, periplasm) (PGP160abcpp)
   H2O [cytosol] + ATP [cytosol] + Phosphatidylglycerophosphate (dihexadecanoyl, n-C16:0) [cytosol] → H+ [cytosol] + Phosphatidylglycerophosphate (dihexadecanoyl, n-C16:0) [periplasm] + ADP [cytosol] + Phosphate [cytosol]
   Genes: ECS88_0942

224. Phosphatidylglycerophosphate transport via ABC system (n-C16:1, periplasm) (PGP161abcpp)
   Phosphatidylglycerophosphate (dihexadec-9-enoyl, n-C16:1) [cytosol] + ATP [cytosol] + H2O [cytosol] → H+ [cytosol] + ADP [cytosol] + Phosphatidylglycerophosphate (dihexadec-9-enoyl, n-C16:1) [periplasm] + Phosphate [cytosol]
   Genes: ECS88_0942

225. Phosphatidylglycerophosphate transport via ABC system (n-C18:0, periplasm) (PGP180abcpp)
   H2O [cytosol] + Phosphatidylglycerophosphate (dioctadecanoyl, n-C18:0) [cytosol] + ATP [cytosol] → ADP [cytosol] + H+ [cytosol] + Phosphate [cytosol] + Phosphatidylglycerophosphate (dioctadecanoyl, n-C18:0) [periplasm]
   Genes: ECS88_0942

226. Phosphatidylglycerophosphate transport via ABC system (n-C18:1, periplasm) (PGP181abcpp)
   H2O [cytosol] + Phosphatidylglycerophosphate (dioctadec-11-enoyl, n-C18:1) [cytosol] + ATP [cytosol] → ADP [cytosol] + H+ [cytosol] + Phosphatidylglycerophosphate (dioctadec-11-enoyl, n-C18:1) [periplasm] + Phosphate [cytosol]
   Genes: ECS88_0942

227. Protoheme transport via ABC system (periplasm) (PHEMEabcpp), EC 3.6.3.41
   H2O [cytosol] + ATP [cytosol] + Protoheme [cytosol] → H+ [cytosol] + Phosphate [cytosol] + Protoheme [periplasm] + ADP [cytosol]
   Genes: ECS88_2348 and ECS88_2347 and ECS88_2346 and ECS88_2345 and ECS88_2344

228. L-phenylalanine reversible transport via proton symport (periplasm) (PHEt2rpp)
   L-Phenylalanine [periplasm] + H+ [periplasm] ⇌ H+ [cytosol] + L-Phenylalanine [cytosol]
   Genes: ECS88_1565 or ECS88_0114 or ECS88_0613

229. Pantothenate sodium symporter (periplasm) (PNTOt4pp)
   (R)-Pantothenate [periplasm] + Sodium [periplasm] → (R)-Pantothenate [cytosol] + Sodium [cytosol]
   Genes: ECS88_3643

230. Propanal transport via channel (periplasm) (PPALtpp)
   Propanal [cytosol] ⇌ Propanal [periplasm]

231. Na+/Propionate symporter (periplasm) (PPAt4pp)
   Propionate (n-C3:0) [periplasm] + Sodium [periplasm] → Sodium [cytosol] + Propionate (n-C3:0) [cytosol]
   Genes: ECS88_1032

232. 3-phenylpropionate transport via proton symport, reversible (periplasm) (PPPNt2rpp)
   H+ [periplasm] + Phenylpropanoate [periplasm] ⇌ H+ [cytosol] + Phenylpropanoate [cytosol]
   Genes: ECS88_2712

233. L-Prolinylglycine (Pro-Gly) transport via ABC system (periplasm) (PROGLYabcpp)
   H2O [cytosol] + L-Prolinylglycine [periplasm] + ATP [cytosol] → H+ [cytosol] + ADP [cytosol] + Phosphate [cytosol] + L-Prolinylglycine [cytosol]
   Genes: ECS88_3964 and ECS88_3963 and ECS88_3962 and ECS88_3961 and ECS88_3960

234. L-proline transport via ABC system (periplasm) (PROabcpp)
   H2O [cytosol] + ATP [cytosol] + L-Proline [periplasm] → ADP [cytosol] + H+ [cytosol] + Phosphate [cytosol] + L-Proline [cytosol]
   Genes: ECS88_2943 and ECS88_2944 and ECS88_2945

235. L-proline reversible transport via proton symport (periplasm) (PROt2rpp)
   L-Proline [periplasm] + H+ [periplasm] ⇌ H+ [cytosol] + L-Proline [cytosol]
   Genes: ECS88_4612

236. Na+/Proline-L symporter (periplasm) (PROt4pp)
   L-Proline [periplasm] + Sodium [periplasm] → Sodium [cytosol] + L-Proline [cytosol]
   Genes: ECS88_1032

237. Putrescine transport via ABC system (periplasm) (PTRCabcpp), EC 3.6.3.31
   Putrescine [periplasm] + H2O [cytosol] + ATP [cytosol] → ADP [cytosol] + H+ [cytosol] + Phosphate [cytosol] + Putrescine [cytosol]
   Genes: (ECS88_0871 and ECS88_0872 and ECS88_0873 and ECS88_0874) or (ECS88_1140 and ECS88_1139 and ECS88_1138 and ECS88_1137) or (ECS88_1533 and ECS88_1534 and ECS88_1536 and ECS88_1537)

238. Putrescine/ornithine antiporter (periplasm) (PTRCORNt7pp)
   Ornithine [cytosol] + Putrescine [periplasm] ⇌ Ornithine [periplasm] + Putrescine [cytosol]
   Genes: ECS88_0726

239. Arginine/ornithine antiporter (periplasm) (ARGORNt7pp)
   L-Arginine [periplasm] + Ornithine [cytosol] ⇌ L-Arginine [cytosol] + Ornithine [periplasm]
   Genes: ECS88_1650

240. Arginine/agmatine antiport (periplasm) (ARGAGMt7pp)
   L-Arginine [periplasm] + Agmatine [cytosol] ⇌ Agmatine [periplasm] + L-Arginine [cytosol]
   Genes: ECS88_4617

241. L-arginine transport out via proton antiport (cytoplasm to periplasm) (ARGt3pp)
   H+ [periplasm] + L-Arginine [cytosol] → H+ [cytosol] + L-Arginine [periplasm]
   Genes: ECS88_3199

242. L-arginine transport via ABC system (periplasm) (ARGabcpp), EC 3.6.3.21
   ATP [cytosol] + L-Arginine [periplasm] + H2O [cytosol] → H+ [cytosol] + ADP [cytosol] + Phosphate [cytosol] + L-Arginine [cytosol]
   Genes: (ECS88_2457 and ECS88_2454 and ECS88_2453 and ECS88_2455) or (ECS88_0881 and ECS88_0877 and ECS88_0879 and ECS88_0882 and ECS88_0880)

243. Ornithine transport via ABC system (periplasm) (ORNabcpp), EC 3.6.3.21
   H2O [cytosol] + ATP [cytosol] + Ornithine [periplasm] → H+ [cytosol] + Ornithine [cytosol] + ADP [cytosol] + Phosphate [cytosol]
   Genes: ECS88_2457 and ECS88_2454 and ECS88_2453 and ECS88_2455

244. Putrescine transport in via proton symport (PTRCt2pp)
   H+ [periplasm] + Putrescine [periplasm] → H+ [cytosol] + Putrescine [cytosol]
   Genes: ECS88_0726

245. Pyridoxamine import (PYDAMtpp)
   Pyridoxamine [periplasm] → Pyridoxamine [cytosol]

246. Pyridoxine import (PYDXNtpp)
   Pyridoxine [periplasm] → Pyridoxine [cytosol]

247. Pyridoxal import (PYDXtpp)
   Pyridoxal [periplasm] → Pyridoxal [cytosol]

248. Quinate transport (periplasm) (QUIN2tpp)
   Quinate [periplasm] ⇌ Quinate [cytosol]

249. D-ribose transport via ABC system (periplasm) (RIBabcpp), EC 3.6.3.17
   H2O [cytosol] + ATP [cytosol] + D-Ribose [periplasm] → ADP [cytosol] + H+ [cytosol] + Phosphate [cytosol] + D-Ribose [cytosol]
   Genes: (ECS88_4821 and ECS88_4818 and ECS88_4819 and ECS88_4820) or (ECS88_4171 and ECS88_4173 and ECS88_4172 and ECS88_4170)

250. L-rhamnose transport via proton symport (periplasm) (RMNtpp)
   L-Rhamnose [periplasm] + H+ [periplasm] → H+ [cytosol] + L-Rhamnose [cytosol]
   Genes: ECS88_4357

251. D-sorbitol transport via PEP:Pyr PTS (periplasm) (SBTptspp)
   Phosphoenolpyruvate [cytosol] + D-Sorbitol [periplasm] → Pyruvate [cytosol] + D-Sorbitol 6-phosphate [cytosol]
   Genes: ECS88_2605 and ECS88_2606 and ECS88_2965 and ECS88_2967 and ECS88_2966

252. L-serine reversible transport via proton symport (periplasm) (SERt2rpp)
   H+ [periplasm] + L-Serine [periplasm] ⇌ H+ [cytosol] + L-Serine [cytosol]
   Genes: ECS88_3065 or ECS88_3509

253. L-serine via sodium symport (periplasm) (SERt4pp)
   Sodium [periplasm] + L-Serine [periplasm] → L-Serine [cytosol] + Sodium [cytosol]
   Genes: ECS88_3485

254. Shikimate transport in via proton symport (periplasm) (SKMt2pp)
   H+ [periplasm] + Shikimate [periplasm] → H+ [cytosol] + Shikimate [cytosol]
   Genes: ECS88_2049

255. Sucrose transport via PEP:Pyr  (periplasm) (SUCptspp)
   Sucrose [periplasm] + Phosphoenolpyruvate [cytosol] → Pyruvate [cytosol] + Sucrose 6-phosphate [cytosol]
   Genes: ECS88_2607 and ECS88_2617 and ECS88_2605 and ECS88_2606

256. Sulfoacetate transport via ABC system (periplasm) (SULFACabcpp)
   H2O [cytosol] + sulfoacetate [periplasm] + ATP [cytosol] → H+ [cytosol] + ADP [cytosol] + sulfoacetate [cytosol] + Phosphate [cytosol]
   Genes: ECS88_0964 and ECS88_0961 and ECS88_0962

257. D-tartrate transport via proton symport (3 H) (periplasm) (TARTt2_3pp)
   D-tartrate [periplasm] + 3 H+ [periplasm] → 3 H+ [cytosol] + D-tartrate [cytosol]
   Genes: ECS88_4624

258. Taurine transport via ABC system (periplasm) (TAURabcpp), EC 3.6.3.36
   H2O [cytosol] + ATP [cytosol] + Taurine [periplasm] → ADP [cytosol] + H+ [cytosol] + Taurine [cytosol] + Phosphate [cytosol]
   Genes: ECS88_0362 and ECS88_0363 and ECS88_0364

259. Thiol:disulfide reductase (DsbC) (TDSR1)
   protein disulfide isomerase II (oxidized) [periplasm] + fused thiol:disulfide interchange protein (reduced) [cytosol] → protein disulfide isomerase II (reduced) [periplasm] + fused thiol:disulfide interchange protein (oxidized) [cytosol]
   Genes: ECS88_3173 and ECS88_4722

260. Thiol:disulfide reductase (DsbG) (TDSR2)
   periplasmic disulfide isomerase/thiol-disulphide oxidase (oxidized) [periplasm] + fused thiol:disulfide interchange protein (reduced) [cytosol] → periplasmic disulfide isomerase/thiol-disulphide oxidase (reduced) [periplasm] + fused thiol:disulfide interchange protein (oxidized) [cytosol]
   Genes: ECS88_4722 and ECS88_0645

261. Thymidine transport in via proton symport (periplasm) (THMDt2pp)
   Thymidine [periplasm] + H+ [periplasm] → H+ [cytosol] + Thymidine [cytosol]
   Genes: ECS88_2587 or ECS88_3247

262. THMDt2rpp
   Thymidine [periplasm] + H+ [periplasm] ⇌ H+ [cytosol] + Thymidine [cytosol]
   Genes: ECS88_2595

263. Thiamine transport via ABC system (periplasm) (THMabcpp)
   H2O [cytosol] + ATP [cytosol] + Thiamin [periplasm] → ADP [cytosol] + H+ [cytosol] + Phosphate [cytosol] + Thiamin [cytosol]
   Genes: ECS88_0073 and ECS88_0072 and ECS88_0071

264. Thymine transport out via proton antiport (periplasm) (THYMt3pp)
   H+ [periplasm] + Thymine [cytosol] → H+ [cytosol] + Thymine [periplasm]

265. Trehalose transport via PEP:Pyr PTS (periplasm) (TREptspp), EC 2.7.1.69
   Trehalose [periplasm] + Phosphoenolpyruvate [cytosol] → Pyruvate [cytosol] + alpha,alpha'-Trehalose 6-phosphate [cytosol]
   Genes: ECS88_2607 and ECS88_2605 and ECS88_2606 and ECS88_4830

266. L-tryptophan reversible transport via proton symport (periplasm) (TRPt2rpp)
   L-Tryptophan [periplasm] + H+ [periplasm] ⇌ H+ [cytosol] + L-Tryptophan [cytosol]
   Genes: ECS88_3545 or ECS88_4132 or ECS88_1565 or ECS88_0114

267. L-tyrosine reversible transport via proton symport (periplasm) (TYRt2rpp)
   H+ [periplasm] + L-Tyrosine [periplasm] ⇌ L-Tyrosine [cytosol] + H+ [cytosol]
   Genes: ECS88_1565 or ECS88_1963 or ECS88_0114 or ECS88_0613

268. Xanthine transport in via proton symport (periplasm) (XANt2pp)
   H+ [periplasm] + Xanthine [periplasm] → H+ [cytosol] + Xanthine [cytosol]
   Genes: ECS88_4070 or ECS88_3161

269. Xanthine reversible transport (periplasm) (XANtpp)
   Xanthine [periplasm] ⇌ Xanthine [cytosol]

270. Uracil transport in via proton symport (periplasm) (URAt2pp)
   H+ [periplasm] + Uracil [periplasm] → Uracil [cytosol] + H+ [cytosol]
   Genes: ECS88_2668

271. Urea transport via facilitate diffusion (periplasm) (UREAtpp)
   Urea [periplasm] ⇌ Urea [cytosol]
   Genes: ECS88_4377

272. Uridine transport in via proton symport (periplasm) (URIt2pp)
   Uridine [periplasm] + H+ [periplasm] → H+ [cytosol] + Uridine [cytosol]
   Genes: ECS88_2587 or ECS88_3247

273. URIt2rpp
   Uridine [periplasm] + H+ [periplasm] ⇌ H+ [cytosol] + Uridine [cytosol]
   Genes: ECS88_2595

274. L-valine transport via ABC system (periplasm) (VALabcpp)
   H2O [cytosol] + L-Valine [periplasm] + ATP [cytosol] → ADP [cytosol] + L-Valine [cytosol] + H+ [cytosol] + Phosphate [cytosol]
   Genes: ECS88_3851 and ECS88_3852 and ECS88_3854 and ECS88_3857 and ECS88_3853

275. L-valine reversible transport via proton symport (periplasm) (VALt2rpp)
   H+ [periplasm] + L-Valine [periplasm] ⇌ H+ [cytosol] + L-Valine [cytosol]
   Genes: ECS88_0396 or (ECS88_2948 and ECS88_2947)

276. Xanthosine transport via proton symport (periplasm) (XTSNt2rpp)
   H+ [periplasm] + Xanthosine [periplasm] ⇌ H+ [cytosol] + Xanthosine [cytosol]
   Genes: ECS88_2595

277. L-xylulose transport in via proton symport (periplasm) (XYLUt2pp)
   L-Xylulose [periplasm] + H+ [periplasm] → H+ [cytosol] + L-Xylulose [cytosol]
   Genes: ECS88_3997 and ECS88_3998 and ECS88_3999

278. D-xylose transport via ABC system (periplasm) (XYLabcpp)
   H2O [cytosol] + D-Xylose [periplasm] + ATP [cytosol] → ADP [cytosol] + H+ [cytosol] + Phosphate [cytosol] + D-Xylose [cytosol]
   Genes: ECS88_3984 and ECS88_3985 and ECS88_3986

279. 4-hydroxy-L-threonine transport (4HTHRtrpp)
   H+ [periplasm] + 4-Hydroxy-L-threonine [periplasm] ⇌ H+ [cytosol] + 4-Hydroxy-L-threonine [cytosol]
   Genes: ECS88_3509

280. 1-deoxy-d-xyluose transport (DXYLUDtpp)
   1-deoxy-D-xylulose [periplasm] + H+ [periplasm] → 1-deoxy-D-xylulose [cytosol] + H+ [cytosol]

281. N-Acetyl-D-galactosamine transport via PEP:Pyr PTS  (periplasm) (ACGALptspp)
   N-Acetyl-D-galactosamine [periplasm] + Phosphoenolpyruvate [cytosol] → Pyruvate [cytosol] + N Acetyl D galactosamine 6 phosphate [cytosol]
   Genes: ECS88_3519 and ECS88_3520 and ECS88_3521 and ECS88_3522 and ECS88_3523

282. L-arabinose transport via ABC system (periplasm) (ARBabcpp), EC 3.6.3.17
   H2O [cytosol] + ATP [cytosol] + L-Arabinose [periplasm] → ADP [cytosol] + H+ [cytosol] + Phosphate [cytosol] + L-Arabinose [cytosol]
   Genes: ECS88_1956 and ECS88_1955 and ECS88_1954

283. L-arabinose transport via proton symport (periplasm) (ARBt2rpp)
   H+ [periplasm] + L-Arabinose [periplasm] ⇌ L-Arabinose [cytosol] + H+ [cytosol]
   Genes: ECS88_3138

284. L-arabinose transport via proton antiport (periplasm) (ARBt3ipp)
   L-Arabinose [cytosol] + H+ [periplasm] → H+ [cytosol] + L-Arabinose [periplasm]
   Genes: ECS88_1604

285. Lysine/Cadaverine antiporter (periplasm) (CADVtpp)
   H+ [periplasm] + L-Lysine [periplasm] + 1,5-Diaminopentane [cytosol] → H+ [cytosol] + 1,5-Diaminopentane [periplasm] + L-Lysine [cytosol]
   Genes: ECS88_4636

286. L-lysine transport out via proton antiport (cytoplasm to periplasm) (LYSt3pp)
   L-Lysine [cytosol] + H+ [periplasm] → H+ [cytosol] + L-Lysine [periplasm]
   Genes: ECS88_3199

287. L-lysine transport via ABC system (periplasm) (LYSabcpp), EC 3.6.3.21
   L-Lysine [periplasm] + H2O [cytosol] + ATP [cytosol] → H+ [cytosol] + ADP [cytosol] + Phosphate [cytosol] + L-Lysine [cytosol]
   Genes: ECS88_2457 and ECS88_2454 and ECS88_2453 and ECS88_2455

288. L-lysine transport in via proton symport (periplasm) (LYSt2pp)
   H+ [periplasm] + L-Lysine [periplasm] → H+ [cytosol] + L-Lysine [cytosol]
   Genes: ECS88_2304

289. Citrate transport out via proton antiport (periplasm) (CITt3pp)
   H+ [periplasm] + Citrate [cytosol] → H+ [cytosol] + Citrate [periplasm]

290. Citrate transport via succinate antiport (periplasm) (CITt7pp)
   Citrate [periplasm] + Succinate [cytosol] → Citrate [cytosol] + Succinate [periplasm]
   Genes: ECS88_0653

291. Succinate transport via proton symport (2 H) (periplasm) (SUCCt2_2pp)
   Succinate [periplasm] + 2 H+ [periplasm] → Succinate [cytosol] + 2 H+ [cytosol]
   Genes: ECS88_3942

292. Succinate:aspartate antiporter (periplasm) (SUCASPtpp)
   Succinate [cytosol] + L-Aspartate [periplasm] → Succinate [periplasm] + L-Aspartate [cytosol]
   Genes: ECS88_4724 or ECS88_4624 or ECS88_0662 Closed in the default model.

293. Succintate transport via proton symport (3 H) (periplasm) (SUCCt2_3pp)
   3 H+ [periplasm] + Succinate [periplasm] → 3 H+ [cytosol] + Succinate [cytosol]
   Genes: ECS88_4624 or ECS88_4724

294. Succinate transport out via proton antiport (periplasm) (SUCCt3pp)
   Succinate [cytosol] + H+ [periplasm] → H+ [cytosol] + Succinate [periplasm]

295. Tartrate/succinate antiporter (periplasm) (TARTRt7pp)
   Succinate [cytosol] + L-tartrate [periplasm] ⇌ L-tartrate [cytosol] + Succinate [periplasm]
   Genes: ECS88_3461

296. Succinate:fumarate antiporter (periplasm) (SUCFUMtpp)
   Succinate [cytosol] + Fumarate [periplasm] → Fumarate [cytosol] + Succinate [periplasm]
   Genes: ECS88_4624 or ECS88_0662 or ECS88_4724 Closed in the default model.

297. Succinate:malate antiporter (periplasm) (SUCMALtpp)
   Succinate [cytosol] + L-Malate [periplasm] → Succinate [periplasm] + L-Malate [cytosol]
   Genes: ECS88_4724 or ECS88_4624 or ECS88_0662 Closed in the default model.

298. L-malate transport out via proton antiport (periplasm) (MALt3pp)
   H+ [periplasm] + L-Malate [cytosol] → L-Malate [periplasm] + H+ [cytosol]

299. Malate transport via proton symport (2 H) (periplasm) (MALt2_2pp)
   2 H+ [periplasm] + L-Malate [periplasm] → 2 H+ [cytosol] + L-Malate [cytosol]
   Genes: ECS88_3942

300. Malate transport via proton symport (3 H) (periplasm) (MALt2_3pp)
   L-Malate [periplasm] + 3 H+ [periplasm] → 3 H+ [cytosol] + L-Malate [cytosol]
   Genes: ECS88_4624 or ECS88_4724

301. Succinate:D-tartrate antiporter (periplasm) (SUCTARTtpp)
   D-tartrate [periplasm] + Succinate [cytosol] → D-tartrate [cytosol] + Succinate [periplasm]
   Genes: ECS88_4624 Closed in the default model.

302. D-carnitine transport via ABC system (periplasm) (CRNDabcpp)
   H2O [cytosol] + ATP [cytosol] + D-Carnitine [periplasm] → H+ [cytosol] + D-Carnitine [cytosol] + Phosphate [cytosol] + ADP [cytosol]
   Genes: ECS88_2943 and ECS88_2944 and ECS88_2945

303. D-carnitine outward transport (H+ antiport) (CRNDt2rpp)
   H+ [periplasm] + D-Carnitine [periplasm] ⇌ H+ [cytosol] + D-Carnitine [cytosol]
   Genes: ECS88_4612

304. L-carnitine/D-carnitine antiporter (periplasm) (CRNt8pp)
   D-Carnitine [cytosol] + L-Carnitine [periplasm] → D-Carnitine [periplasm] + L-Carnitine [cytosol]
   Genes: ECS88_0043

305. L-cysteine export via ABC system (cytoplasm to periplasm) (CYSabc2pp), EC 3.6.3.21
   H2O [cytosol] + L-Cysteine [cytosol] + ATP [cytosol] → H+ [cytosol] + L-Cysteine [periplasm] + Phosphate [cytosol] + ADP [cytosol]
   Genes: ECS88_0915 and ECS88_0916

306. L-cysteine uptake via ABC system (periplasm) (CYSabcpp), EC 3.6.3.21
   H2O [cytosol] + ATP [cytosol] + L-Cysteine [periplasm] → H+ [cytosol] + ADP [cytosol] + Phosphate [cytosol] + L-Cysteine [cytosol]

307. L-cysteine export via facilitated transport (CYStpp)
   L-Cysteine [cytosol] → L-Cysteine [periplasm]
   Genes: ECS88_2752 or ECS88_1615

308. Formate transport via proton symport (uptake only, periplasm) (FORt2pp)
   H+ [periplasm] + Formate [periplasm] → Formate [cytosol] + H+ [cytosol]
   Genes: ECS88_0932

309. Formate transport via diffusion (cytoplasm to periplasm) (FORtppi)
   Formate [cytosol] → Formate [periplasm]
   Genes: ECS88_0932

310. Glutathione export via ABC system (cytoplasm to periplasm) (GTHRDabc2pp)
   Reduced glutathione [cytosol] + H2O [cytosol] + ATP [cytosol] → ADP [cytosol] + H+ [cytosol] + Phosphate [cytosol] + Reduced glutathione [periplasm]
   Genes: ECS88_0915 and ECS88_0916

311. Reduced glutathione via ABC system (periplasm) (GTHRDabcpp)
   H2O [cytosol] + Reduced glutathione [periplasm] + ATP [cytosol] → H+ [cytosol] + Reduced glutathione [cytosol] + Phosphate [cytosol] + ADP [cytosol]
   Genes: ECS88_0846 and ECS88_0847 and ECS88_0848 and ECS88_0849

312. Lactose transport via proton aniport (periplasm) (LCTSt3ipp)
   H+ [periplasm] + Lactose [cytosol] → H+ [cytosol] + Lactose [periplasm]
   Genes: ECS88_2318 or ECS88_1604

313. Lactose transport via proton symport (periplasm) (LCTStpp)
   H+ [periplasm] + Lactose [periplasm] ⇌ H+ [cytosol] + Lactose [cytosol]
   Genes: ECS88_0350

314. Spermidine transport via ABC system (periplasm) (SPMDabcpp), EC 3.6.3.31
   H2O [cytosol] + ATP [cytosol] + Spermidine [periplasm] → H+ [cytosol] + Spermidine [cytosol] + Phosphate [cytosol] + ADP [cytosol]
   Genes: (ECS88_1140 and ECS88_1139 and ECS88_1138 and ECS88_1137) or (ECS88_1533 and ECS88_1534 and ECS88_1536 and ECS88_1537)

315. Spermidine transport out via proton antiport (periplasm) (SPMDt3pp)
   H+ [periplasm] + Spermidine [cytosol] → H+ [cytosol] + Spermidine [periplasm]
   Genes: ECS88_1644 and ECS88_1645

316. L-threonine transport via ABC system (periplasm) (THRabcpp)
   H2O [cytosol] + L-Threonine [periplasm] + ATP [cytosol] → ADP [cytosol] + H+ [cytosol] + Phosphate [cytosol] + L-Threonine [cytosol]
   Genes: ECS88_3851 and ECS88_3852 and ECS88_3854 and ECS88_3857 and ECS88_3853

317. L-threonine efflux transport via proton antiport (periplasm) (THRt2pp)
   H+ [periplasm] + L-Threonine [cytosol] → H+ [cytosol] + L-Threonine [periplasm]
   Genes: ECS88_0831 or ECS88_4251

318. L-threonine reversible transport via proton symport (periplasm) (THRt2rpp)
   H+ [periplasm] + L-Threonine [periplasm] ⇌ H+ [cytosol] + L-Threonine [cytosol]
   Genes: ECS88_3509

319. L-threonine  via sodium symport (periplasm) (THRt4pp)
   Sodium [periplasm] + L-Threonine [periplasm] → Sodium [cytosol] + L-Threonine [cytosol]
   Genes: ECS88_3485

320. D-arabinose transport via proton antiport (periplasm) (DARBt3ipp)
   D-Arabinose [cytosol] + H+ [periplasm] → H+ [cytosol] + D-Arabinose [periplasm]
   Genes: ECS88_1604

321. D-arabinose transport via proton symport (periplasm) (DARBt2rpp)
   H+ [periplasm] + D-Arabinose [periplasm] ⇌ H+ [cytosol] + D-Arabinose [cytosol]
   Genes: ECS88_3138

322. D-arabinose transport via ABC system (periplasm) (DARBabcpp)
   H2O [cytosol] + ATP [cytosol] + D-Arabinose [periplasm] → ADP [cytosol] + H+ [cytosol] + D-Arabinose [cytosol] + Phosphate [cytosol]
   Genes: ECS88_1956 and ECS88_1955 and ECS88_1954